One subsystem of Path2Models BMID000000142673, a genome-scale metabolic model of Listeria monocytogenes Finland 1998: 20 reactions and 36 genes.
The model assigns no subsystems; reactions are grouped by the KEGG pathway of their KEGG reaction, so a group may be only a fragment of its pathway. Arrows are two-way because the pipeline did not curate directions.

reaction | equation | compartment | EC | gene rule | PMID
D-fructose-1,6-bisphosphate D-glyceraldehyde-3-phosphate-lyase (glycerone-phosphate-forming) | D-fructofuranose 1,6-bisphosphate(4-) <-> D-glyceraldehyde 3-phosphate + glycerone phosphate | intracellular | 4.1.2.13 | LMLG_2217 or LMLG_2218 or LMLG_2630 or LMLG_2757 | -
2-dehydro-3-deoxy-D-gluconate-6-phosphate D-glyceraldehyde-3-phosphate-lyase | pyruvate + D-glyceraldehyde 3-phosphate <-> 2-dehydro-3-deoxy-6-phosphonato-D-gluconate(3-) | intracellular | 4.1.2.-, 4.1.2.14 | LMLG_0462 | -
2-deoxy-D-ribose-5-phosphate acetaldehyde-lyase (D-glyceraldehyde-3-phosphate-forming) | D-glyceraldehyde 3-phosphate + acetaldehyde <-> 2-deoxy-D-ribofuranose 5-phosphate(2-) | intracellular | 4.1.2.4 | LMLG_0436 | -
2-deoxy-D-ribose 1-phosphate 1,5-phosphomutase | 2-deoxy-alpha-D-ribose 1-phosphate(2-) <-> 2-deoxy-D-ribofuranose 5-phosphate(2-) | intracellular | 5.4.2.7 | LMLG_0477 | -
Sedoheptulose-7-phosphate:D-glyceraldehyde-3-phosphate glycolaldehyde transferase | sedoheptulose 7-phosphate(2-) + D-glyceraldehyde 3-phosphate <-> D-xylulose 5-phosphate(2-) + D-ribose 5-phosphate | intracellular | 2.2.1.1 | LMLG_0707 or LMLG_1281 or LMLG_2356 or LMLG_2357 or LMLG_2681 | -
ATP:D-ribose-5-phosphate diphosphotransferase | H(+) + AMP + 5-phosphoribosyl diphosphate <-> ATP + D-ribose 5-phosphate | intracellular | 2.7.6.1 | LMLG_2386 or LMLG_2439 | -
D-Ribose 1,5-phosphomutase | alpha-D-ribose 1-phosphate(2-) <-> D-ribose 5-phosphate | intracellular | 5.4.2.2, 5.4.2.7 | LMLG_0477 or LMLG_1823 | -
D-ribose-5-phosphate aldose-ketose-isomerase | D-ribulose 5-phosphate(2-) <-> D-ribose 5-phosphate | intracellular | 5.3.1.20, 5.3.1.6 | LMLG_0704 or LMLG_1283 or LMLG_1297 or LMLG_1571 or LMLG_2450 or LMLG_2706 | -
D-Ribulose-5-phosphate 3-epimerase | D-xylulose 5-phosphate(2-) <-> D-ribulose 5-phosphate(2-) | intracellular | 5.1.3.1 | LMLG_1280 or LMLG_1282 or LMLG_1570 or LMLG_2061 or LMLG_2443 or LMLG_2449 | -
6-phospho-D-gluconate:NADP+ 2-oxidoreductase (decarboxylating) | CO(2) + D-ribulose 5-phosphate(2-) + NADPH <-> 6-phosphonatooxy-D-gluconate + NADP(+) | intracellular | 1.1.1.-, 1.1.1.44 | LMLG_1964 | -
6-Phospho-D-glucono-1,5-lactone lactonohydrolase | H2O + 6-O-phosphono-D-glucono-1,5-lactone <-> H(+) + 6-phosphonatooxy-D-gluconate | intracellular | 3.1.1.31 | LMLG_0522 | -
ATP:D-Gluconate 6-phosphotransferase | H(+) + 6-phosphonatooxy-D-gluconate + ADP <-> ATP + D-gluconate | intracellular | 2.7.1.12 | LMLG_1337 | -
D-glucose-6-phosphate:NADP+ 1-oxidoreductase | H(+) + 6-O-phosphono-D-glucono-1,5-lactone + NADPH <-> NADP(+) + beta-D-glucose 6-phosphate(2-) | intracellular | 1.1.1.49 | LMLG_0453 | -
alpha-D-Glucose 6-phosphate ketol-isomerase | alpha-D-glucose 6-phosphate(2-) <-> beta-D-glucose 6-phosphate(2-) | intracellular | 5.1.3.15, 5.3.1.9 | LMLG_2664 | -
D-Fructose 6-phosphate:D-glyceraldehyde-3-phosphate glycolaldehyde transferase | D-xylulose 5-phosphate(2-) + D-erythrose 4-phosphate(2-) <-> D-glyceraldehyde 3-phosphate + beta-D-fructofuranose 6-phosphate(2-) | intracellular | 2.2.1.1 | LMLG_0707 or LMLG_1281 or LMLG_2356 or LMLG_2357 or LMLG_2681 | -
sedoheptulose-7-phosphate:D-glyceraldehyde-3-phosphate glyceronetransferase | D-erythrose 4-phosphate(2-) + beta-D-fructofuranose 6-phosphate(2-) <-> sedoheptulose 7-phosphate(2-) + D-glyceraldehyde 3-phosphate | intracellular | 2.2.1.2 | LMLG_0282 or LMLG_0706 | -
ATP:D-fructose-6-phosphate 1-phosphotransferase | H(+) + D-fructofuranose 1,6-bisphosphate(4-) + ADP <-> ATP + beta-D-fructofuranose 6-phosphate(2-) | intracellular | 2.7.1.11 | LMLG_1758 or LMLG_2488 | -
D-Fructose-1,6-bisphosphate 1-phosphohydrolase | H2O + D-fructofuranose 1,6-bisphosphate(4-) <-> beta-D-fructofuranose 6-phosphate(2-) + phosphate | intracellular | 3.1.3.11 | LMLG_2488 or LMLG_1758 | -
alpha-D-Glucose 6-phosphate ketol-isomerase | beta-D-fructofuranose 6-phosphate(2-) <-> alpha-D-glucose 6-phosphate(2-) | intracellular | 5.3.1.9 | LMLG_2664 | -
ADP:D-fructose-6-phosphate 1-phosphotransferase | H(+) + AMP + D-fructofuranose 1,6-bisphosphate(4-) <-> ADP + beta-D-fructofuranose 6-phosphate(2-) | intracellular | 2.7.1.146 | LMLG_1758 or LMLG_2488 | -

Genes: LMLG_2217, LMLG_2218, LMLG_2630, LMLG_2757, LMLG_1758, LMLG_2488, LMLG_2664, LMLG_0462, LMLG_0477, LMLG_0436, LMLG_2386, LMLG_2439, LMLG_1823, LMLG_0707, LMLG_1281, LMLG_2356, LMLG_2357, LMLG_2681, LMLG_0704, LMLG_1283, LMLG_1297, LMLG_1571, LMLG_2450, LMLG_2706, LMLG_1280, LMLG_1282, LMLG_1570, LMLG_2061, LMLG_2443, LMLG_2449, LMLG_1964, LMLG_0522, LMLG_0453, LMLG_1337, LMLG_0282, LMLG_0706

Subsystem: Pentose phosphate pathway